One subsystem of blankName (saracardoso/Metabolic_Models), a genome-scale metabolic model of Homo sapiens: 74 reactions and 66 genes.

1. MAR00453, EC 1.1.1.1, 1.1.1.2, 1.1.1.21, 1.1.1.72
   glyceraldehyde + H+ + NADPH <=> glycerol + NADP+  (cytosol)
   Genes: AKR1B1 or AKR1A1 or ADH6 or ADH1A or ADH7 or ADH1B or ADH5 or AKR1B10 or ADH4 or ADH1C
   Evidence: PMID 11716357, 6753936, 6815419, 8916913, 9693960

2. MAR00456, EC 1.2.1.3
   glyceraldehyde + H2O + NAD+ => glycerate + 2 H+ + NADH  (cytosol)
   Genes: ALDH3A2 or ALDH2 or ALDH1B1 or ALDH9A1 or ALDH7A1
   Evidence: PMID 12705826, 170276, 6189823, 6285247, 8155713 Closed in the default model.

3. MAR00458, EC 1.1.1.1, 1.1.1.2, 1.1.1.21, 1.1.1.72
   glycerol + NADP+ => glyceraldehyde + H+ + NADPH  (mitochondria)
   Genes: AKR1B1 or AKR1A1 or ADH6 or ADH1A or ADH7 or ADH1B or ADH5 or AKR1B10 or ADH4 or ADH1C
   Evidence: PMID 11716357, 6753936, 6815419, 8916913, 9693960 Closed in the default model.

4. MAR00459, EC 1.2.1.3
   glyceraldehyde + H2O + NAD+ => glycerate + 2 H+ + NADH  (mitochondria)
   Genes: ALDH3A2 or ALDH2 or ALDH1B1 or ALDH9A1 or ALDH7A1
   Evidence: PMID 12705826, 170276, 6189823, 6285247, 8155713 Closed in the default model.

5. MAR00486, EC 2.3.1.15
   lauroyl-CoA + sn-glycerol-3-phosphate => 1-acylglycerol-3P-laur + CoA  (cytosol)
   Genes: GPAM or GPAT3 or GPAT4 or GPAT2
   Evidence: PMID 12573444, 17170135, 17389595 Closed in the default model.

6. MAR00487, EC 2.3.1.15
   sn-glycerol-3-phosphate + tridecanoyl-CoA => 1-acylglycerol-3P-tridec + CoA  (cytosol)
   Genes: GPAM or GPAT3 or GPAT4 or GPAT2
   Evidence: PMID 12573444, 17170135, 17389595 Closed in the default model.

7. MAR00488, EC 2.3.1.15
   myristoyl-CoA + sn-glycerol-3-phosphate => 1-acylglycerol-3P-myrist + CoA  (cytosol)
   Genes: GPAM or GPAT3 or GPAT4 or GPAT2
   Evidence: PMID 12573444, 17170135, 17389595 Closed in the default model.

8. MAR00489, EC 2.3.1.15
   (9E)-tetradecenoyl-CoA + sn-glycerol-3-phosphate => 1-acylglycerol-3P-9-tetrade + CoA  (cytosol)
   Genes: GPAM or GPAT3 or GPAT4 or GPAT2
   Evidence: PMID 12573444, 17170135, 17389595 Closed in the default model.

9. MAR00490, EC 2.3.1.15
   (7Z)-tetradecenoyl-CoA + sn-glycerol-3-phosphate => 1-acylglycerol-3P-7-tetrade + CoA  (cytosol)
   Genes: GPAM or GPAT3 or GPAT4 or GPAT2
   Evidence: PMID 12573444, 17170135, 17389595 Closed in the default model.

10. MAR00491, EC 2.3.1.15
   5-tetradecenoyl-CoA + sn-glycerol-3-phosphate => 1-acylglycerol-3P-5-tetrade + CoA  (cytosol)
   Genes: GPAM or GPAT3 or GPAT4 or GPAT2
   Evidence: PMID 12573444, 17170135, 17389595 Closed in the default model.

11. MAR00492, EC 2.3.1.15
   pentadecanoyl-CoA + sn-glycerol-3-phosphate => 1-acylglycerol-3P-pentade + CoA  (cytosol)
   Genes: GPAM or GPAT3 or GPAT4 or GPAT2
   Evidence: PMID 12573444, 17170135, 17389595 Closed in the default model.

12. MAR00493, EC 2.3.1.15
   palmitoyl-CoA + sn-glycerol-3-phosphate => 1-acylglycerol-3P-palm + CoA  (cytosol)
   Genes: GPAM or GPAT3 or GPAT4 or GPAT2
   Evidence: PMID 12573444, 17170135, 17389595 Closed in the default model.

13. MAR00494, EC 2.3.1.15
   palmitoleoyl-CoA + sn-glycerol-3-phosphate => 1-acylglycerol-3P-palmn + CoA  (cytosol)
   Genes: GPAM or GPAT3 or GPAT4 or GPAT2
   Evidence: PMID 12573444, 17170135, 17389595 Closed in the default model.

14. MAR00495, EC 2.3.1.15
   7-hexadecenoyl-CoA + sn-glycerol-3-phosphate => 1-acylglycerol-3P-7-hexade + CoA  (cytosol)
   Genes: GPAM or GPAT3 or GPAT4 or GPAT2
   Evidence: PMID 12573444, 17170135, 17389595 Closed in the default model.

15. MAR00496, EC 2.3.1.15
   heptadecanoyl-CoA + sn-glycerol-3-phosphate => 1-acylglycerol-3P-heptade + CoA  (cytosol)
   Genes: GPAM or GPAT3 or GPAT4 or GPAT2
   Evidence: PMID 12573444, 17170135, 17389595 Closed in the default model.

16. MAR00497, EC 2.3.1.15
   (10Z)-heptadecenoyl-CoA + sn-glycerol-3-phosphate => 1-acylglycerol-3P-10-heptade + CoA  (cytosol)
   Genes: GPAM or GPAT3 or GPAT4 or GPAT2
   Evidence: PMID 12573444, 17170135, 17389595 Closed in the default model.

17. MAR00498, EC 2.3.1.15
   9-heptadecenoyl-CoA + sn-glycerol-3-phosphate => 1-acylglycerol-3P-9-heptade + CoA  (cytosol)
   Genes: GPAM or GPAT3 or GPAT4 or GPAT2
   Evidence: PMID 12573444, 17170135, 17389595 Closed in the default model.

18. MAR00499, EC 2.3.1.15
   sn-glycerol-3-phosphate + stearoyl-CoA => 1-acylglycerol-3P-stea + CoA  (cytosol)
   Genes: GPAM or GPAT3 or GPAT4 or GPAT2
   Evidence: PMID 12573444, 17170135, 17389595 Closed in the default model.

19. MAR00500, EC 2.3.1.15
   (13Z)-octadecenoyl-CoA + sn-glycerol-3-phosphate => 1-acylglycerol-3P-13-octade + CoA  (cytosol)
   Genes: GPAM or GPAT3 or GPAT4 or GPAT2
   Evidence: PMID 12573444, 17170135, 17389595 Closed in the default model.

20. MAR00501, EC 2.3.1.15
   cis-vaccenoyl-CoA + sn-glycerol-3-phosphate => 1-acylglycerol-3P-cis-vac + CoA  (cytosol)
   Genes: GPAM or GPAT3 or GPAT4 or GPAT2
   Evidence: PMID 12573444, 17170135, 17389595 Closed in the default model.

21. MAR00502, EC 2.3.1.15
   oleoyl-CoA + sn-glycerol-3-phosphate => 1-acylglycerol-3P-ol + CoA  (cytosol)
   Genes: GPAM or GPAT3 or GPAT4 or GPAT2
   Evidence: PMID 12573444, 17170135, 17389595 Closed in the default model.

22. MAR00503, EC 2.3.1.15
   (9E)-octadecenoyl-CoA + sn-glycerol-3-phosphate => 1-acylglycerol-3P-9-octade + CoA  (cytosol)
   Genes: GPAM or GPAT3 or GPAT4 or GPAT2
   Evidence: PMID 12573444, 17170135, 17389595 Closed in the default model.

23. MAR00504, EC 2.3.1.15
   (7Z)-octadecenoyl-CoA + sn-glycerol-3-phosphate => 1-acylglycerol-3P-7-octade + CoA  (cytosol)
   Genes: GPAM or GPAT3 or GPAT4 or GPAT2
   Evidence: PMID 12573444, 17170135, 17389595 Closed in the default model.

24. MAR00505, EC 2.3.1.15
   (6Z,9Z)-octadecadienoyl-CoA + sn-glycerol-3-phosphate => 1-acylglycerol-3P-6,9-octa + CoA  (cytosol)
   Genes: GPAM or GPAT3 or GPAT4 or GPAT2
   Evidence: PMID 12573444, 17170135, 17389595 Closed in the default model.

25. MAR00506, EC 2.3.1.15
   nonadecanoyl-CoA + sn-glycerol-3-phosphate => 1-acylglycerol-3P-nanode + CoA  (cytosol)
   Genes: GPAM or GPAT3 or GPAT4 or GPAT2 Closed in the default model.

26. MAR00507, EC 2.3.1.15
   eicosanoyl-CoA + sn-glycerol-3-phosphate => 1-acylglycerol-3P-eico + CoA  (cytosol)
   Genes: GPAM or GPAT3 or GPAT4 or GPAT2
   Evidence: PMID 12573444, 17170135, 17389595 Closed in the default model.

27. MAR00508, EC 2.3.1.15
   (13Z)-eicosenoyl-CoA + sn-glycerol-3-phosphate => 1-acylglycerol-3P-13-eicose + CoA  (cytosol)
   Genes: GPAM or GPAT3 or GPAT4 or GPAT2
   Evidence: PMID 12573444, 17170135, 17389595 Closed in the default model.

28. MAR00509, EC 2.3.1.15
   (11Z)-eicosenoyl-CoA + sn-glycerol-3-phosphate => 1-acylglycerol-3P-11-eico + CoA  (cytosol)
   Genes: GPAM or GPAT3 or GPAT4 or GPAT2
   Evidence: PMID 12573444, 17170135, 17389595 Closed in the default model.

29. MAR00510, EC 2.3.1.15
   9-eicosenoyl-CoA + sn-glycerol-3-phosphate => 1-acylglycerol-3P-9-eicose + CoA  (cytosol)
   Genes: GPAM or GPAT3 or GPAT4 or GPAT2
   Evidence: PMID 12573444, 17170135, 17389595 Closed in the default model.

30. MAR00511, EC 2.3.1.15
   (8Z,11Z)-eicosadienoyl-CoA + sn-glycerol-3-phosphate => 1-acylglycerol-3P-8,11-eico + CoA  (cytosol)
   Genes: GPAM or GPAT3 or GPAT4 or GPAT2
   Evidence: PMID 12573444, 17170135, 17389595 Closed in the default model.

31. MAR00512, EC 2.3.1.15
   (5Z,8Z,11Z)-eicosatrienoyl-CoA + sn-glycerol-3-phosphate => 1-acylglycerol-3P-5,8,11-eico + CoA  (cytosol)
   Genes: GPAM or GPAT3 or GPAT4 or GPAT2
   Evidence: PMID 12573444, 17170135, 17389595 Closed in the default model.

32. MAR00513, EC 2.3.1.15
   heneicosanoyl-CoA + sn-glycerol-3-phosphate => 1-acylglycerol-3P-heneico + CoA  (cytosol)
   Genes: GPAM or GPAT3 or GPAT4 or GPAT2 Closed in the default model.

33. MAR00514, EC 2.3.1.15
   docosanoyl-CoA + sn-glycerol-3-phosphate => 1-acylglycerol-3P-docosa + CoA  (cytosol)
   Genes: GPAM or GPAT3 or GPAT4 or GPAT2
   Evidence: PMID 12573444, 17170135, 17389595 Closed in the default model.

34. MAR00515, EC 2.3.1.15
   (13Z)-docosenoyl-CoA + sn-glycerol-3-phosphate => 1-acylglycerol-3P-13-docose + CoA  (cytosol)
   Genes: GPAM or GPAT3 or GPAT4 or GPAT2
   Evidence: PMID 12573444, 17170135, 17389595 Closed in the default model.

35. MAR00516, EC 2.3.1.15
   (11Z)-docosenoyl-CoA + sn-glycerol-3-phosphate => 1-acylglycerol-3P-11-docose + CoA  (cytosol)
   Genes: GPAM or GPAT3 or GPAT4 or GPAT2
   Evidence: PMID 12573444, 17170135, 17389595 Closed in the default model.

36. MAR00517, EC 2.3.1.15
   sn-glycerol-3-phosphate + tricosanoyl-CoA => 1-acylglycerol-3P-trico + CoA  (cytosol)
   Genes: GPAM or GPAT3 or GPAT4 or GPAT2
   Evidence: PMID 12573444, 17170135, 17389595 Closed in the default model.

37. MAR00518, EC 2.3.1.15
   sn-glycerol-3-phosphate + tetracosanoyl-CoA => 1-acylglycerol-3P-tetraco + CoA  (cytosol)
   Genes: GPAM or GPAT3 or GPAT4 or GPAT2
   Evidence: PMID 12573444, 17170135, 17389595 Closed in the default model.

38. MAR00519, EC 2.3.1.15
   (15Z)-tetracosenoyl-CoA + sn-glycerol-3-phosphate => 1-acylglycerol-3P-15-tetra + CoA  (cytosol)
   Genes: GPAM or GPAT3 or GPAT4 or GPAT2
   Evidence: PMID 12573444, 17170135, 17389595 Closed in the default model.

39. MAR00520, EC 2.3.1.15
   hexacosanoyl-CoA + sn-glycerol-3-phosphate => 1-acylglycerol-3P-hexacosa + CoA  (cytosol)
   Genes: GPAM or GPAT3 or GPAT4 or GPAT2
   Evidence: PMID 12573444, 17170135, 17389595 Closed in the default model.

40. MAR00521, EC 2.3.1.15
   hexacosenoyl-CoA + sn-glycerol-3-phosphate => 1-acylglycerol-3P-hexecose + CoA  (cytosol)
   Genes: GPAM or GPAT3 or GPAT4 or GPAT2
   Evidence: PMID 12573444, 17170135, 17389595 Closed in the default model.

41. MAR00522, EC 2.3.1.15
   linolenoyl-CoA + sn-glycerol-3-phosphate => 1-acylglycerol-3P-linolen + CoA  (cytosol)
   Genes: GPAM or GPAT3 or GPAT4 or GPAT2
   Evidence: PMID 12573444, 17170135, 17389595 Closed in the default model.

42. MAR00523, EC 2.3.1.15
   (6Z,9Z,12Z,15Z)-octadecatetraenoyl-CoA + sn-glycerol-3-phosphate => 1-acylglycerol-3P-6,9,12,15-octa + CoA  (cytosol)
   Genes: GPAM or GPAT3 or GPAT4 or GPAT2
   Evidence: PMID 12573444, 17170135, 17389595 Closed in the default model.

43. MAR00524, EC 2.3.1.15
   (8Z,11Z,14Z,17Z)-eicosatetraenoyl-CoA + sn-glycerol-3-phosphate => 1-acylglycerol-3P-8,11,14,17-eico + CoA  (cytosol)
   Genes: GPAM or GPAT3 or GPAT4 or GPAT2
   Evidence: PMID 12573444, 17170135, 17389595 Closed in the default model.

44. MAR00525, EC 2.3.1.15
   (5Z,8Z,11Z,14Z,17Z)-eicosapentaenoyl-CoA + sn-glycerol-3-phosphate => 1-acylglycerol-3P-5,8,11,14,17-eico + CoA  (cytosol)
   Genes: GPAM or GPAT3 or GPAT4 or GPAT2
   Evidence: PMID 12573444, 17170135, 17389595 Closed in the default model.

45. MAR00526, EC 2.3.1.15
   (7Z,10Z,13Z,16Z,19Z)-docosapentaenoyl-CoA + sn-glycerol-3-phosphate => 1-acylglycerol-3P-7,10,13,16,19-docosa + CoA  (cytosol)
   Genes: GPAM or GPAT3 or GPAT4 or GPAT2
   Evidence: PMID 12573444, 17170135, 17389595 Closed in the default model.

46. MAR00527, EC 2.3.1.15
   (9Z,12Z,15Z,18Z,21Z)-tetracosapentaenoyl-CoA + sn-glycerol-3-phosphate => 1-acylglycerol-3P-9,12,15,18,21-tetra + CoA  (cytosol)
   Genes: GPAM or GPAT3 or GPAT4 or GPAT2
   Evidence: PMID 12573444, 17170135, 17389595 Closed in the default model.

47. MAR00528, EC 2.3.1.15
   (6Z,9Z,12Z,15Z,18Z,21Z)-tetracosahexaenoyl-CoA + sn-glycerol-3-phosphate => 1-acylglycerol-3P-6,9,12,15,18,21-tetra + CoA  (cytosol)
   Genes: GPAM or GPAT3 or GPAT4 or GPAT2
   Evidence: PMID 12573444, 17170135, 17389595 Closed in the default model.

48. MAR00529, EC 2.3.1.15
   (4Z,7Z,10Z,13Z,16Z,19Z)-docosahexaenoyl-CoA + sn-glycerol-3-phosphate => 1-acylglycerol-3P-4,7,10,13,16,19-doco + CoA  (cytosol)
   Genes: GPAM or GPAT3 or GPAT4 or GPAT2
   Evidence: PMID 12573444, 17170135, 17389595 Closed in the default model.

49. MAR00530, EC 2.3.1.15
   (11Z,14Z,17Z)-eicosatrienoyl-CoA + sn-glycerol-3-phosphate => 1-acylglycerol-3P-11,14,17-eico + CoA  (cytosol)
   Genes: GPAM or GPAT3 or GPAT4 or GPAT2
   Evidence: PMID 12573444, 17170135, 17389595 Closed in the default model.

50. MAR00531, EC 2.3.1.15
   13,16,19-docosatrienoyl-CoA + sn-glycerol-3-phosphate => 1-acylglycerol-3P-13,16,19-doco + CoA  (cytosol)
   Genes: GPAM or GPAT3 or GPAT4 or GPAT2
   Evidence: PMID 12573444, 17170135, 17389595 Closed in the default model.

51. MAR00532, EC 2.3.1.15
   10,13,16,19-docosatetraenoyl-CoA + sn-glycerol-3-phosphate => 1-acylglycerol-3P-10,13,16,19-doco + CoA  (cytosol)
   Genes: GPAM or GPAT3 or GPAT4 or GPAT2
   Evidence: PMID 12573444, 17170135, 17389595 Closed in the default model.

52. MAR00533, EC 2.3.1.15
   12,15,18,21-tetracosatetraenoyl-CoA + sn-glycerol-3-phosphate => 1-acylglycerol-3P-12,15,18,21-tetra + CoA  (cytosol)
   Genes: GPAM or GPAT3 or GPAT4 or GPAT2
   Evidence: PMID 12573444, 17170135, 17389595 Closed in the default model.

53. MAR00534, EC 2.3.1.15
   linoleoyl-CoA + sn-glycerol-3-phosphate => 1-acylglycerol-3P-lin + CoA  (cytosol)
   Genes: GPAM or GPAT3 or GPAT4 or GPAT2
   Evidence: PMID 12573444, 17170135, 17389595 Closed in the default model.

54. MAR00535, EC 2.3.1.15
   gamma-linolenoyl-CoA + sn-glycerol-3-phosphate => 1-acylglycerol-3P-gamma-lin + CoA  (cytosol)
   Genes: GPAM or GPAT3 or GPAT4 or GPAT2
   Evidence: PMID 12573444, 17170135, 17389595 Closed in the default model.

55. MAR00536, EC 2.3.1.15
   dihomo-gamma-linolenoyl-CoA + sn-glycerol-3-phosphate => 1-acylglycerol-3P-dihomo-gamma + CoA  (cytosol)
   Genes: GPAM or GPAT3 or GPAT4 or GPAT2
   Evidence: PMID 12573444, 17170135, 17389595 Closed in the default model.

56. MAR00537, EC 2.3.1.15
   arachidonyl-CoA + sn-glycerol-3-phosphate => 1-acylglycerol-3P-arach + CoA  (cytosol)
   Genes: GPAM or GPAT3 or GPAT4 or GPAT2
   Evidence: PMID 12573444, 17170135, 17389595 Closed in the default model.

57. MAR00538, EC 2.3.1.15
   (7Z,10Z,13Z,16Z)-docosatetraenoyl-CoA + sn-glycerol-3-phosphate => 1-acylglycerol-3P-7,10,13,16-docosa + CoA  (cytosol)
   Genes: GPAM or GPAT3 or GPAT4 or GPAT2
   Evidence: PMID 12573444, 17170135, 17389595 Closed in the default model.

58. MAR00539, EC 2.3.1.15
   (9Z,12Z,15Z,18Z)-tetracosatetraenoyl-CoA + sn-glycerol-3-phosphate => 1-acylglycerol-3P-9,12,15,18-tetraco + CoA  (cytosol)
   Genes: GPAM or GPAT3 or GPAT4 or GPAT2
   Evidence: PMID 12573444, 17170135, 17389595 Closed in the default model.

59. MAR00540, EC 2.3.1.15
   (6Z,9Z,12Z,15Z,18Z)-tetracosapentaenoyl-CoA + sn-glycerol-3-phosphate => 1-acylglycerol-3P-6,9,12,15,18-tetraco + CoA  (cytosol)
   Genes: GPAM or GPAT3 or GPAT4 or GPAT2
   Evidence: PMID 12573444, 17170135, 17389595 Closed in the default model.

60. MAR00541, EC 2.3.1.15
   (4Z,7Z,10Z,13Z,16Z)-docosapentaenoyl-CoA + sn-glycerol-3-phosphate => 1-acylglycerol-3P-4,7,10,13,16-docosa + CoA  (cytosol)
   Genes: GPAM or GPAT3 or GPAT4 or GPAT2
   Evidence: PMID 12573444, 17170135, 17389595 Closed in the default model.

61. MAR00542, EC 2.3.1.15
   (11Z,14Z)-eicosadienoyl-CoA + sn-glycerol-3-phosphate => 1-acylglycerol-3P-11,14-eicosa + CoA  (cytosol)
   Genes: GPAM or GPAT3 or GPAT4 or GPAT2
   Evidence: PMID 12573444, 17170135, 17389595 Closed in the default model.

62. MAR00543, EC 2.3.1.15
   (13Z,16Z)-docosadienoyl-CoA + sn-glycerol-3-phosphate => 1-acylglycerol-3P-13,16-docosa + CoA  (cytosol)
   Genes: GPAM or GPAT3 or GPAT4 or GPAT2
   Evidence: PMID 12573444, 17170135, 17389595 Closed in the default model.

63. MAR00544, EC 2.3.1.15
   10,13,16-docosatrienoyl-CoA + sn-glycerol-3-phosphate => 1-acylglycerol-3P-10,13,16-docosa + CoA  (cytosol)
   Genes: GPAM or GPAT3 or GPAT4 or GPAT2
   Evidence: PMID 12573444, 17170135, 17389595 Closed in the default model.

64. MAR00673, EC 2.7.1.94
   1-acylglycerol-LD-TG1 pool + ATP => ADP + H+ + 1-acylglycerol-3P pool  (cytosol)
   Genes: AGK Closed in the default model.

65. MAR00588, EC 2.3.1.51
   1-acylglycerol-3P pool + acyl-CoA pool => CoA + phosphatidate-LD-TAG pool  (cytosol)
   Genes: ABHD5 or AGPAT4 or MBOAT2 or AGPAT5 or AGPAT3 or AGPAT2 or MBOAT1 or LCLAT1 or AGPAT1
   Evidence: PMID 16620771

66. MAR00596, EC 3.1.3.4
   H2O + phosphatidate-LD-TAG pool => 1,2-diacylglycerol-LD-TAG pool + Pi  (cytosol)
   Genes: PLPP1 or LPIN2 or PLPPR2 or PLPPR4 or PLPPR3 or LPIN3 or LPIN1 or PLPP2 or PLPP5 or PLPP3 or PLPP4
   Evidence: PMID 15258914, 8403799

67. MAR00674, EC 2.7.1.94
   1-acylglycerol-LD-PC pool + ATP => ADP + H+ + 1-acylglycerol-3P pool  (cytosol)
   Genes: AGK Closed in the default model.

68. MAR00675, EC 2.7.1.94
   1-acylglycerol-LD-PE pool + ATP => ADP + H+ + 1-acylglycerol-3P pool  (cytosol)
   Genes: AGK

69. MAR00676, EC 2.7.1.94
   1-acylglycerol-LD-PS pool + ATP => ADP + H+ + 1-acylglycerol-3P pool  (cytosol)
   Genes: AGK Closed in the default model.

70. MAR00677, EC 2.7.1.94
   1-acylglycerol-LD-PI pool + ATP => ADP + H+ + 1-acylglycerol-3P pool  (cytosol)
   Genes: AGK Closed in the default model.

71. MAR00678, EC 2.7.1.94
   1-acylglycerol-LD-SM pool + ATP => ADP + H+ + 1-acylglycerol-3P pool  (cytosol)
   Genes: AGK Closed in the default model.

72. MAR04296, EC 4.2.3.2
   ethanolamine-phosphate + H2O => acetaldehyde + H+ + NH3 + Pi  (cytosol)
   Genes: ETNPPL
   Evidence: PMID 5498429 Closed in the default model.

73. MAR04390, EC 3.1.3.1
   DHAP + H2O => glycerone + Pi  (extracellular)
   Genes: ALPL or ALPP or ALPG or ALPI
   Evidence: PMID 1730777, 3042787 Closed in the default model.

74. MAR05254, EC 3.1.1.4
   H2O + PC-LD pool => 2-lysolecithin pool + H+ + fatty acid pool  (lysosome)
   Genes: PLA2G10 or PLA2G3 or PLA2G4C or PLA2G4A or PLA2G2D or PLA2G12A or PLA2G5 or PLA2G12B or PLA2G2F or PLA2G4D or PLB1 or PLA2G4F or JMJD7-PLA2G4B or PLA2G1B or PLAAT3 or PLA2G6 or PLA2G2C or PLA2G4E or PLA2G2A or PLA2G2E or PLA2G4B
   Evidence: PMID 11275266, 14744027, 7356635 Closed in the default model.

Subsystem: Glycerolipid metabolism